One subsystem of model_Cparapsilosis_Clean (Jeong-Ih-Shin/polymicrobial-otitis-gem), a genome-scale metabolic model of an organism or community that the file does not name: 22 reactions and 17 genes.

reaction | equation | compartment | EC | gene rule | PMID
ATP + Nicotinamide-beta-riboside <=> ADP + Nicotinamide D-ribonucleotide | C00002_ATP + C03150_Nicotinamide-beta-riboside <=> C00008_ADP + C00080_H+ + C00455_Nicotinamide D-ribonucleotide | cytoplasmic | 2.7.1.22 | CPAR2_202110 | -
ATP + NAD+ <=> ADP + NADP+ | C00002_ATP + C00003_NAD+ <=> C00008_ADP + C00006_NADP+ | cytoplasmic | 5.1.99.1 | - | -
Succinate semialdehyde + NADP+ + H2O => Succinate + NADPH + H+ | C00232_Succinate semialdehyde + C00006_NADP+ + C00001 => C00005_NADPH + C00042_Succinate + C00080_H+ | cytoplasmic | 1.2.1.79, 1.2.1.16 | CPAR2_404090 or CPAR2_106820 | -
Nicotinate D-ribonucleoside + Orthophosphate <=> Nicotinate + alpha-D-Ribose 1-phosphate + H+ | C05841_Nicotinate D-ribonucleoside + C00009_Orthophosphate <=> C00620_alpha-D-Ribose 1-phosphate + C00253_Nicotinate + C00080_H+ | cytoplasmic | 2.4.2.1 | CPAR2_103240 | -
Nicotinate + 5-Phospho-alpha-D-ribose 1-diphosphate + ATP + H2O + H+ => Nicotinate D-ribonucleotide + Diphosphate + ADP + Orthophosphate | C00002_ATP + C00080_H+ + C00253_Nicotinate + C00001 + C00119_5-Phospho-alpha-D-ribose 1-diphosphate => C00008_ADP + C01185_Nicotinate D-ribonucleotide + C00009_Orthophosphate + C00013_Diphosphate | cytoplasmic | 6.3.4.21 | CPAR2_702320 | -
Nicotinamide-beta-riboside + Orthophosphate <=> Nicotinamide + alpha-D-Ribose 1-phosphate | C03150_Nicotinamide-beta-riboside + C00009_Orthophosphate <=> C00620_alpha-D-Ribose 1-phosphate + C00080_H+ + C00153_Nicotinamide | cytoplasmic | 2.4.2.1 | CPAR2_103240 | -
Quinolinate + 5-Phospho-alpha-D-ribose 1-diphosphate => Nicotinate D-ribonucleotide + Diphosphate + CO2 | C03722_Quinolinate + C00080_H+ + C00119_5-Phospho-alpha-D-ribose 1-diphosphate => C01185_Nicotinate D-ribonucleotide + C00013_Diphosphate + C00011 | cytoplasmic | 2.4.2.19 | CPAR2_208360 | -
ATP + Nicotinamide D-ribonucleotide <=> Diphosphate + NAD+ | C00002_ATP + C00080_H+ + C00455_Nicotinamide D-ribonucleotide <=> C00003_NAD+ + C00013_Diphosphate | cytoplasmic | 2.7.7.18, 2.7.7.1 | CPAR2_202640 or CPAR2_800370 or CPAR2_800370 | -
NAD+ + Histone N6-acetyl-L-lysine + H2O <=> Nicotinamide + Histone-L-lysine + O-Acetyl-ADP-ribose + H+ | C00003_NAD+ + C01997_Histone N6-acetyl-L-lysine + C00001 <=> C00080_H+ + C00153_Nicotinamide + C02415_Histone-L-lysine + C20658_O-Acetyl-ADP-ribose | cytoplasmic | 2.3.1.286 | CPAR2_800780 or CPAR2_803900 or CPAR2_303300 | -
NAD+ + Protein N6-acetyl-L-lysine + H2O <=> Nicotinamide + Protein lysine + O-Acetyl-ADP-ribose + H+ | C20743_Protein N6-acetyl-L-lysine + C00003_NAD+ + C00001 <=> C02188_Protein lysine + C00080_H+ + C00153_Nicotinamide + C20658_O-Acetyl-ADP-ribose | cytoplasmic | 2.3.1.286 | CPAR2_800780 or CPAR2_803900 or CPAR2_303300 | -
Nicotinamide + H2O => Nicotinate + Ammonia | C00153_Nicotinamide + C00001 => C00014_Ammonia + C00253_Nicotinate | cytoplasmic | 3.5.1.19 | CPAR2_703730 | -
ATP + Deamino-NAD+ + Ammonia => AMP + Diphosphate + NAD+ | C00014_Ammonia + C00002_ATP + C00857_Deamino-NAD+ => C00020_AMP + C00003_NAD+ + C00013_Diphosphate | cytoplasmic | 6.3.1.5, 6.3.5.1 | CPAR2_214140 | -
Succinate semialdehyde + NAD+ + H2O => Succinate + NADH + H+ | C00232_Succinate semialdehyde + C00003_NAD+ + C00001 => C00004_NADH + C00042_Succinate + C00080_H+ | cytoplasmic | 1.2.1.24, 1.2.1.16 | CPAR2_404090 or CPAR2_106820 | -
NAD+ + H2O => AMP + Nicotinamide D-ribonucleotide | C00003_NAD+ + C00001 => C00020_AMP + C00080_H+ + C00455_Nicotinamide D-ribonucleotide | cytoplasmic | 3.6.1.9, 3.6.1.22 | CPAR2_601480 or CPAR2_703280 or CPAR2_303020 or CPAR2_501500 | -
Deamino-NAD+ + H2O <=> AMP + Nicotinate D-ribonucleotide | C00857_Deamino-NAD+ + C00001 <=> C01185_Nicotinate D-ribonucleotide + C00020_AMP | cytoplasmic | 3.6.1.9, 3.6.1.22 | CPAR2_601480 or CPAR2_303020 or CPAR2_703280 or CPAR2_501500 | -
ATP + Nicotinate D-ribonucleotide => Diphosphate + Deamino-NAD+ | C01185_Nicotinate D-ribonucleotide + C00002_ATP => C00857_Deamino-NAD+ + C00013_Diphosphate | cytoplasmic | 2.7.7.18, 2.7.7.1 | CPAR2_800370 or CPAR2_202640 or CPAR2_800370 | -
ATP + Deamino-NAD+ + L-Glutamine + H2O => AMP + Diphosphate + NAD+ + L-Glutamate | C00002_ATP + C00064_L-Glutamine + C00857_Deamino-NAD+ + C00001 => C00020_AMP + C00003_NAD+ + C00025_L-Glutamate + C00013_Diphosphate | cytoplasmic | 6.3.5.1 | CPAR2_214140 | -
Nicotinate D-ribonucleoside + ATP => Nicotinate D-ribonucleotide + ADP | C05841_Nicotinate D-ribonucleoside + C00002_ATP => C00008_ADP + C01185_Nicotinate D-ribonucleotide | cytoplasmic | 2.7.1.173 | CPAR2_202110 | -
Deamino-NAD+ + H2O <=> AMP + Nicotinate D-ribonucleotide | C00857_Deamino-NAD+ + C00001 <=> C01185_Nicotinate D-ribonucleotide + C00020_AMP | mitochondria | 3.6.1.9 | CPAR2_703280 or CPAR2_303020 or CPAR2_501500 | -
ATP + Nicotinate D-ribonucleotide => Diphosphate + Deamino-NAD+ | C01185_Nicotinate D-ribonucleotide + C00002_ATP => C00857_Deamino-NAD+ + C00013_Diphosphate | mitochondria | 2.7.7.1 | CPAR2_202640 or CPAR2_800370 | -
ATP + Nicotinamide D-ribonucleotide <=> Diphosphate + NAD+ | C00002_ATP + C00080_H+ + C00455_Nicotinamide D-ribonucleotide <=> C00003_NAD+ + C00013_Diphosphate | mitochondria | 2.7.7.1 | CPAR2_202640 or CPAR2_800370 | -
NAD+ + H2O => AMP + Nicotinamide D-ribonucleotide | C00001 + C00003_NAD+ => C00080_H+ + C00455_Nicotinamide D-ribonucleotide + C00020_AMP | mitochondria | 3.6.1.9 | CPAR2_303020 or CPAR2_501500 or CPAR2_703280 | -

Genes: CPAR2_103240, CPAR2_214140, CPAR2_202110, CPAR2_702320, CPAR2_208360, CPAR2_800780, CPAR2_803900, CPAR2_303300, CPAR2_404090, CPAR2_106820, CPAR2_703730, CPAR2_601480, CPAR2_303020, CPAR2_703280, CPAR2_501500, CPAR2_202640, CPAR2_800370

Subsystem: Nicotinate and nicotinamide metabolism